One subsystem of SRR9275549.asm1 (Gibbons-Lab/2021_microbiome_course_data), a genome-scale metabolic model of an organism or community that the file does not name: 29 reactions and 15 genes.
The model file names no subsystems; reactions are grouped by the subsystem or pathway that their identifiers have in BiGG, VMH, KEGG or MetaCyc, so a group may be only a fragment of its pathway.

1. D-alanine-D-alanine dipeptidase, EC 3.4.13.22
   D-Alanyl-D-alanine + H2O → 2 D-Alanine  (cytosol)
   Genes: k141_99_87
   Rhea 20661, 20662; KEGG R07651; MetaNetX MNXR95675

2. L-alanyl-gamma-L-glutamate peptidase, EC 3.4.13.18
   L-alanine-L-glutamate + H2O → L-Alanine + L-Glutamate  (cytosol)
   Genes: k141_48_78 or k141_88_32
   Rhea 29335, 29336; MetaNetX MNXR101011

3. Murein D,D-endopeptidase (murein5px4p) (periplasm)
   H2O + Two disacharide linked murein units, pentapeptide crosslinked tetrapeptide (A2pm->D-ala) (middle of chain) → Two linked disacharide pentapeptide and tetrapeptide murein units (uncrosslinked, middle of chain)  (periplasm)
   Genes: k141_102_4 or k141_48_95
   MetaNetX MNXR101436

4. Murein D,D-endopeptidase (murein4px4px4p) (periplasm)
   H2O + Three disacharide linked murein units (tetrapeptide crosslinked tetrapeptide (A2pm->D-ala) & tetrapeptide corsslinked tetrapeptide (A2pm->D-ala)) (middle of chain) → Three disacharide linked murein units (tetrapeptide crosslinked tetrapeptide (A2pm->D-ala), one uncrosslinked tetrapaptide) (middle of chain)  (periplasm)
   Genes: k141_102_4 or k141_48_95
   MetaNetX MNXR143211

5. Murein lytic transglycosylase (murein4px4p4p) (periplasm)
   Three disacharide linked murein units (tetrapeptide crosslinked tetrapeptide (A2pm->D-ala), one uncrosslinked tetrapaptide) (middle of chain) → N-Acetyl-D-glucosamine(anhydrous)N-Acetylmuramyl-tetrapeptide + Two disacharide linked murein units, tetrapeptide corsslinked tetrapeptide (A2pm->D-ala) (middle of chain)  (periplasm)
   Genes: k141_23_65 or k141_48_92 or k141_79_36 or k141_88_17
   MetaNetX MNXR143248

6. N-Acetyl-D-glucosamine(anhydrous)N-Acetylmuramyl-tetrapeptide amidase (periplasm)
   N-Acetyl-D-glucosamine(anhydrous)N-Acetylmuramyl-tetrapeptide + H2O → L-alanine-D-glutamate-meso-2,6-diaminoheptanedioate-D-alanine + N-Acetyl-D-glucosamine(anhydrous)N-Acetylmuramic acid  (periplasm)
   Genes: k141_140_61
   MetaNetX MNXR95546

7. Tetrapeptide L,D-carboxypeptidase (periplasm)
   L-alanine-D-glutamate-meso-2,6-diaminoheptanedioate-D-alanine + H2O → L-alanine-D-glutamate-meso-2,6-diaminoheptanedioate + D-Alanine  (periplasm)
   Genes: k141_102_4
   MetaNetX MNXR95049

8. GlcNAc-anhMurNAc transport in via proton symport (periplasm)
   N-Acetyl-D-glucosamine(anhydrous)N-Acetylmuramic acid [periplasm] + H+ [periplasm] → N-Acetyl-D-glucosamine(anhydrous)N-Acetylmuramic acid [cytosol] + H+ [cytosol]
   Genes: k141_176_11
   MetaNetX MNXR95555

9. N-Acetyl-D-glucosamine(anhydrous)N-Acetylmuramyl beta -1,4-N-acetylglucosaminidase
   N-Acetyl-D-glucosamine(anhydrous)N-Acetylmuramic acid + H2O → N-Acetyl-D-glucosamine + 1,6-anhydrous-N-Acetylmuramate  (cytosol)
   MetaNetX MNXR95550

10. N-acetylglucosamine kinase, EC 2.7.1.59
   N-Acetyl-D-glucosamine + ATP → N-Acetyl-D-glucosamine 6-phosphate + ADP + H+  (cytosol)
   Rhea 17417, 17418; KEGG R01201; MetaNetX MNXR95249

11. 1,6-anhydrous-N-Acetylmuramate kinase
   1,6-anhydrous-N-Acetylmuramate + ATP + H2O → N-acetylmuramate 6-phosphate + ADP + H+  (cytosol)
   MetaNetX MNXR95840

12. N-Acetyl-D-glucosamine(anhydrous)N-Acetylmuramyl-tetrapeptide L,D-carboxypeptidase (periplasmic)
   N-Acetyl-D-glucosamine(anhydrous)N-Acetylmuramyl-tetrapeptide + H2O → D-Alanine + N-Acetyl-D-glucosamine(anhydrous)N-Acetylmuramyl-tripeptide  (periplasm)
   Genes: k141_102_4
   MetaNetX MNXR95547

13. N-Acetyl-D-glucosamine(anhydrous)N-Acetylmuramyl-tripeptide amidase (periplasm)
   N-Acetyl-D-glucosamine(anhydrous)N-Acetylmuramyl-tripeptide + H2O → L-alanine-D-glutamate-meso-2,6-diaminoheptanedioate + N-Acetyl-D-glucosamine(anhydrous)N-Acetylmuramic acid  (periplasm)
   Genes: k141_140_61
   MetaNetX MNXR95543

14. GlcNAc-anhMurNAc tripeptide transport in via proton symport (periplasm)
   N-Acetyl-D-glucosamine(anhydrous)N-Acetylmuramyl-tripeptide [periplasm] + H+ [periplasm] → N-Acetyl-D-glucosamine(anhydrous)N-Acetylmuramyl-tripeptide [cytosol] + H+ [cytosol]
   Genes: k141_176_11
   MetaNetX MNXR95545

15. N-Acetyl-D-glucosamine(anhydrous)N-Acetylmuramyl-tripeptide amidase
   N-Acetyl-D-glucosamine(anhydrous)N-Acetylmuramyl-tripeptide + H2O → L-alanine-D-glutamate-meso-2,6-diaminoheptanedioate + N-Acetyl-D-glucosamine(anhydrous)N-Acetylmuramic acid  (cytosol)
   Genes: k141_140_61
   MetaNetX MNXR95543

16. UDP-N-acetylmuramate:L-alanyl-gamma-D-glutamyl-meso-diaminopimelate ligase
   L-alanine-D-glutamate-meso-2,6-diaminoheptanedioate + ATP + UDP-N-acetylmuramate → ADP + H+ + Phosphate + UDP-N-acetylmuramoyl-L-alanyl-D-gamma-glutamyl-meso-2,6-diaminopimelate  (cytosol)
   Genes: k141_43_29
   MetaNetX MNXR143440

17. N-Acetyl-D-glucosamine(anhydrous)N-Acetylmuramyl-tripeptide beta -1,4-N-acetylglucosaminidase
   N-Acetyl-D-glucosamine(anhydrous)N-Acetylmuramyl-tripeptide + H2O → N-Acetyl-D-glucosamine + 1,6-anhydrous-N-Acetylmuramyl-tripeptide  (cytosol)
   MetaNetX MNXR95544

18. Anhydrous-N-Acetylmuramyl-tripeptide amidase
   1,6-anhydrous-N-Acetylmuramyl-tripeptide + H2O → L-alanine-D-glutamate-meso-2,6-diaminoheptanedioate + 1,6-anhydrous-N-Acetylmuramate  (cytosol)
   Genes: k141_140_61
   MetaNetX MNXR95792

19. GlcNAc-anhMurNAc tetrapeptide transport in via proton symport (periplasm)
   N-Acetyl-D-glucosamine(anhydrous)N-Acetylmuramyl-tetrapeptide [periplasm] + H+ [periplasm] → N-Acetyl-D-glucosamine(anhydrous)N-Acetylmuramyl-tetrapeptide [cytosol] + H+ [cytosol]
   Genes: k141_176_11
   MetaNetX MNXR95549

20. N-Acetyl-D-glucosamine(anhydrous)N-Acetylmuramyl-tetrapeptide amidase
   N-Acetyl-D-glucosamine(anhydrous)N-Acetylmuramyl-tetrapeptide + H2O → L-alanine-D-glutamate-meso-2,6-diaminoheptanedioate-D-alanine + N-Acetyl-D-glucosamine(anhydrous)N-Acetylmuramic acid  (cytosol)
   Genes: k141_140_61
   MetaNetX MNXR95546

21. UDP-N-acetylmuramate:L-alanyl-gamma-D-glutamyl-meso-diaminopimelate-D-alanine ligase
   L-alanine-D-glutamate-meso-2,6-diaminoheptanedioate-D-alanine + ATP + UDP-N-acetylmuramate → ADP + H+ + Phosphate + UDP-N-acetylmuramoyl-L-alanyl-D-gamma-glutamyl-meso-2,6-diaminopimelate-D-alanine  (cytosol)
   Genes: k141_43_29
   MetaNetX MNXR143441

22. UDP-N-acetylmuramoyl-L-alanyl-D-gamma-glutamyl-meso-2,6-diaminopimelate-D-alanine L,D-carboxypeptidase
   H2O + UDP-N-acetylmuramoyl-L-alanyl-D-gamma-glutamyl-meso-2,6-diaminopimelate-D-alanine → D-Alanine + UDP-N-acetylmuramoyl-L-alanyl-D-gamma-glutamyl-meso-2,6-diaminopimelate  (cytosol)
   MetaNetX MNXR105116

23. N-Acetyl-D-glucosamine(anhydrous)N-Acetylmuramyl-tetrapeptide beta -1,4-N-acetylglucosaminidase
   N-Acetyl-D-glucosamine(anhydrous)N-Acetylmuramyl-tetrapeptide + H2O → N-Acetyl-D-glucosamine + 1,6-anhydrous-N-Acetylmuramyl-tetrapeptide  (cytosol)
   MetaNetX MNXR95548

24. Anhydrous-N-Acetylmuramyl-tetrapeptide amidase
   1,6-anhydrous-N-Acetylmuramyl-tetrapeptide + H2O → L-alanine-D-glutamate-meso-2,6-diaminoheptanedioate-D-alanine + 1,6-anhydrous-N-Acetylmuramate  (cytosol)
   Genes: k141_140_61
   MetaNetX MNXR95793

25. Murein D,D-endopeptidase (murein4px4p) (periplasm)
   H2O + Two disacharide linked murein units, tetrapeptide corsslinked tetrapeptide (A2pm->D-ala) (middle of chain) → Two linked disacharide tetrapeptide murein units (uncrosslinked, middle of chain)  (periplasm)
   Genes: k141_102_4 or k141_48_95
   MetaNetX MNXR143210

26. Murein lytic transglycosylase (murein4p4p) (periplasm)
   Two linked disacharide tetrapeptide murein units (uncrosslinked, middle of chain) → 2 N-Acetyl-D-glucosamine(anhydrous)N-Acetylmuramyl-tetrapeptide  (periplasm)
   Genes: k141_23_65 or k141_48_92 or k141_79_36 or k141_88_17
   MetaNetX MNXR143245

27. Murein L,D-endopeptidase (murein5px3p) (periplasm)
   H2O + Two disacharide linked murein units, pentapeptide corsslinked tripeptide (A2pm->A2pm) (middle of chain) → Two linked disacharide pentapeptide and tripeptide murein units (uncrosslinked, middle of chain)  (periplasm)
   Genes: k141_123_5 or k141_48_95 or k141_58_86 or k141_96_15
   MetaNetX MNXR143243

28. Murein lytic transglycosylase (murein4p3p) (periplasm)
   Two linked disacharide tetrapeptide and tripeptide murein units (uncrosslinked, middle of chain) → N-Acetyl-D-glucosamine(anhydrous)N-Acetylmuramyl-tripeptide + N-Acetyl-D-glucosamine(anhydrous)N-Acetylmuramyl-tetrapeptide  (periplasm)
   Genes: k141_23_65 or k141_48_92 or k141_79_36 or k141_88_17
   MetaNetX MNXR143246

29. Murein lytic transglycosylase (murein3p3p) (periplasm)
   Two linked disacharide tripeptide murein units (uncrosslinked, middle of chain) → 2 N-Acetyl-D-glucosamine(anhydrous)N-Acetylmuramyl-tripeptide  (periplasm)
   Genes: k141_23_65 or k141_48_92 or k141_79_36 or k141_88_17
   MetaNetX MNXR143247

Subsystem: Murein Recycling